Cardiolipin Biosynthesis CL(18:4(6Z,9Z,12Z,15Z)/18:2(9Z,12Z)/18:4(6Z,9Z,12Z,15Z)/20:4(5Z,8Z,11Z,14Z)) (SMP0298012)

Organism: Mus musculus
Category: Metabolite Pathway / Metabolic

Summary:
Cardiolipin (CL) is an important component of the inner mitochondrial membrane where it constitutes about 20% of the total lipid composition. It is essential for the optimal function of numerous enzymes that are involved in mitochondrial energy metabolism (Wikipedia). Cardiolipin biosynthesis occurs mainly in the mitochondria, but there also exists an alternative synthesis route for CDP-diacylglycerol that takes place in the endoplasmic reticulum. This second route may supplement this pathway. All membrane-localized enzymes are coloured dark green in the image. First, dihydroxyacetone phosphate (or glycerone phosphate) from glycolysis is used by the cytosolic enzyme glycerol-3-phosphate dehydrogenase [NAD(+)] to synthesize sn-glycerol 3-phosphate. Second, the mitochondrial outer membrane enzyme glycerol-3-phosphate acyltransferase esterifies an acyl-group to the sn-1 position of sn-glycerol 3-phosphate to form 1-acyl-sn-glycerol 3-phosphate (lysophosphatidic acid or LPA). Third, the enzyme 1-acyl-sn-glycerol-3-phosphate acyltransferase converts LPA into phosphatidic acid (PA or 1,2-diacyl-sn-glycerol 3-phosphate) by esterifying an acyl-group to the sn-2 position of the glycerol backbone. PA is then transferred to the inner mitochondrial membrane to continue cardiolipin synthesis. Fourth, magnesium-dependent phosphatidate cytidylyltransferase catalyzes the conversion of PA into CDP-diacylglycerol. Fifth, CDP-diacylglycerol--glycerol-3-phosphate 3-phosphatidyltransferase synthesizes phosphatidylglycerophosphate (PGP). Sixth, phosphatidylglycerophosphatase and protein-tyrosine phosphatase dephosphorylates PGP to form phosphatidylglycerol (PG). Last, cardiolipin synthase catalyzes the synthesis of cardiolipin by transferring a phosphatidyl group from a second CDP-diacylglycerol to PG. It requires a divalent metal cation cofactor.

References:
PMID 3027100, PMID 3755721, PMID 3015943, PMID 1721057, PMID 16682971, PMID 16141072